Murein Biosynthesis in an organism or community that the file does not name
Subsystem of SRR9205872.asm1 (Gibbons-Lab/2021_microbiome_course_data), a genome-scale metabolic model of an organism or community that the file does not name. It holds 12 reactions and 5 genes.
The model file names no subsystems; reactions are grouped by the subsystem or pathway that their identifiers have in BiGG, VMH, KEGG or MetaCyc, so a group may be only a fragment of its pathway.

reaction | equation | compartment | EC | gene rule | PMID
MDDCP5pp: Murein D,D-carboxypeptidase (murein5p3p) (periplasm) | H2O + Two linked disacharide pentapeptide and tripeptide murein units (uncrosslinked, middle of chain) → D-Alanine + Two linked disacharide tetrapeptide and tripeptide murein units (uncrosslinked, middle of chain) | periplasm | 3.4.16.4 | k141_2009_94 | -
MLDCP2Bpp: Murein L,D-carboxypeptidase (murein4p3p) (periplasm) | H2O + Two linked disacharide tetrapeptide and tripeptide murein units (uncrosslinked, middle of chain) → D-Alanine + Two linked disacharide tripeptide murein units (uncrosslinked, middle of chain) | periplasm | 3.4.17.13 | - | -
MPTG: Murein polymerizing transglycosylase | 2 Undecaprenyl-diphospho-N-acetylmuramoyl-(N-acetylglucosamine)-L-ala-D-glu-meso-2,6-diaminopimeloyl-D-ala-D-ala [cytosol] → 2 H+ [cytosol] + Two linked disacharide pentapeptide murein units (uncrosslinked, middle of chain) [periplasm] + 2 Undecaprenyl diphosphate [cytosol] | several | - | k141_1004_93 or k141_2009_52 or (k141_1004_93 and k141_2009_52) | -
MCTP1App: Murein crosslinking transpeptidase 1A:(A2pm->D-ala) (periplasm) | Two linked disacharide pentapeptide murein units (uncrosslinked, middle of chain) → D-Alanine + Two disacharide linked murein units, pentapeptide crosslinked tetrapeptide (A2pm->D-ala) (middle of chain) | periplasm | - | k141_1004_93 or k141_197_28 or k141_2009_56 or (k141_1004_93 and k141_197_28) | -
MDDCP1pp: Murein D,D-carboxypeptidase (murein5px4p) (periplasm) | H2O + Two disacharide linked murein units, pentapeptide crosslinked tetrapeptide (A2pm->D-ala) (middle of chain) → D-Alanine + Two disacharide linked murein units, tetrapeptide corsslinked tetrapeptide (A2pm->D-ala) (middle of chain) | periplasm | 3.4.16.4 | k141_2009_94 | -
MCTP1Bpp: Murein crosslinking transpeptidase 1B:(A2pm->A2pm) (periplasm) | Two linked disacharide pentapeptide murein units (uncrosslinked, middle of chain) → D-Alanyl-D-alanine + Two disacharide linked murein units, pentapeptide corsslinked tripeptide (A2pm->A2pm) (middle of chain) | periplasm | - | k141_1004_93 or k141_197_28 | -
MDDCP3pp: Murein D,D-carboxypeptidase (murein5p5p) (periplasm) | H2O + Two linked disacharide pentapeptide murein units (uncrosslinked, middle of chain) → D-Alanine + Two linked disacharide pentapeptide and tetrapeptide murein units (uncrosslinked, middle of chain) | periplasm | 3.4.16.4 | k141_2009_94 | -
MDDCP4pp: Murein D,D-carboxypeptidase (murein5p4p) (periplasm) | H2O + Two linked disacharide pentapeptide and tetrapeptide murein units (uncrosslinked, middle of chain) → D-Alanine + Two linked disacharide tetrapeptide murein units (uncrosslinked, middle of chain) | periplasm | 3.4.16.4 | k141_2009_94 | -
MLDCP1Bpp: Murein L,D-carboxypeptidase (murein4p4p) (periplasm) | H2O + Two linked disacharide tetrapeptide murein units (uncrosslinked, middle of chain) → D-Alanine + Two linked disacharide tetrapeptide and tripeptide murein units (uncrosslinked, middle of chain) | periplasm | 3.4.17.13 | - | -
MPTG2: Murein polymerizing transglycosylase 2 (three linked units) | Two linked disacharide pentapeptide murein units (uncrosslinked, middle of chain) [periplasm] + Undecaprenyl-diphospho-N-acetylmuramoyl-(N-acetylglucosamine)-L-ala-D-glu-meso-2,6-diaminopimeloyl-D-ala-D-ala [cytosol] → H+ [cytosol] + Three linked disacharide pentapeptide murein units (uncrosslinked, middle of chain) [periplasm] + Undecaprenyl diphosphate [cytosol] | several | - | k141_1004_93 or k141_2009_52 or (k141_1004_93 and k141_2009_52) | -
MCTP2App: Murein crosslinking transpeptidase 1A:(A2pm->D-ala) (periplasm) | Three linked disacharide pentapeptide murein units (uncrosslinked, middle of chain) → 2 D-Alanine + Three disacharide linked murein units (pentapeptide crosslinked tetrapeptide (A2pm->D-ala) tetrapeptide corsslinked tetrapeptide (A2pm->D-ala)) (middle of chain) | periplasm | - | k141_1004_93 or k141_197_28 or k141_2009_56 or (k141_1004_93 and k141_197_28) | -
MDDCP2pp: Murein D,D-carboxypeptidase (murein5px4px4p) (periplasm) | H2O + Three disacharide linked murein units (pentapeptide crosslinked tetrapeptide (A2pm->D-ala) tetrapeptide corsslinked tetrapeptide (A2pm->D-ala)) (middle of chain) → D-Alanine + Three disacharide linked murein units (tetrapeptide crosslinked tetrapeptide (A2pm->D-ala) & tetrapeptide corsslinked tetrapeptide (A2pm->D-ala)) (middle of chain) | periplasm | 3.4.16.4 | k141_2009_94 | -

Genes: k141_1004_93, k141_197_28, k141_2009_56, k141_2009_94, k141_2009_52